Metabolic pathways - Candidatus Purcelliella pentastirinorum (part 1 of 2)
KEGG pathway ppet01100
Organism: Candidatus Purcelliella pentastirinorum (Prokaryotes > Bacteria > Enterobacteria > Purcelliella)
Genes are placed on KEGG's reference pathway by orthology. The organism may not use every step.
Class: Pathway map

Fatty acid biosynthesis, elongation (module M00083, complete in this genome):
1) Acetyl-[acyl-carrier protein] + Malonyl-[acyl-carrier protein] <=> Acetoacetyl-[acp]. Acetyl-[acyl-carrier protein] + Malonyl-[acyl-carrier protein] <=> Acetoacetyl-[acp] + CO2 + Acyl-carrier protein (R04355, EC 2.3.1.179, 2.3.1.41). Catalysed by 3-oxoacyl-[acyl-carrier-protein] synthase I: C9I82_302; 3-oxoacyl-[acyl-carrier-protein] synthase II: C9I82_144.
2) Acetoacetyl-[acp] <=> (3R)-3-Hydroxybutanoyl-[acyl-carrier protein]. (3R)-3-Hydroxybutanoyl-[acyl-carrier protein] + NADP+ <=> Acetoacetyl-[acp] + NADPH + H+ (R04533, EC 1.1.1.100). Catalysed by 3-oxoacyl-[acyl-carrier protein] reductase: C9I82_142.
3) (3R)-3-Hydroxybutanoyl-[acyl-carrier protein] <=> But-2-enoyl-[acyl-carrier protein]. (3R)-3-Hydroxybutanoyl-[acyl-carrier protein] <=> But-2-enoyl-[acyl-carrier protein] + H2O (R04428, EC 4.2.1.59). Catalysed by 3-hydroxyacyl-[acyl-carrier protein] dehydratase / trans-2-decenoyl-[acyl-carrier protein] isomerase: C9I82_308; 3-hydroxyacyl-[acyl-carrier-protein] dehydratase: C9I82_066.
4) But-2-enoyl-[acyl-carrier protein] <=> Butyryl-[acp]. Butyryl-[acp] + NAD+ <=> But-2-enoyl-[acyl-carrier protein] + NADH + H+ (R04429, EC 1.3.1.9). Catalysed by enoyl-[acyl-carrier protein] reductase I: C9I82_362. Alternatively: Butyryl-[acp] + NADP+ <=> But-2-enoyl-[acyl-carrier protein] + NADPH + H+ (R04430, EC 1.3.1.10). Catalysed by enoyl-[acyl-carrier protein] reductase I: C9I82_362.
5) Butyryl-[acp] + Malonyl-[acyl-carrier protein] <=> 3-Oxohexanoyl-[acp]. Butyryl-[acp] + Malonyl-[acyl-carrier protein] <=> 3-Oxohexanoyl-[acp] + CO2 + Acyl-carrier protein (R04952, EC 2.3.1.179, 2.3.1.41). Catalysed by 3-oxoacyl-[acyl-carrier-protein] synthase I: C9I82_302; 3-oxoacyl-[acyl-carrier-protein] synthase II: C9I82_144.
6) 3-Oxohexanoyl-[acp] <=> (3R)-3-Hydroxyhexanoyl-[acyl-carrier protein]. (3R)-3-Hydroxyhexanoyl-[acyl-carrier protein] + NADP+ <=> 3-Oxohexanoyl-[acp] + NADPH + H+ (R04953, EC 1.1.1.100). Catalysed by 3-oxoacyl-[acyl-carrier protein] reductase: C9I82_142.
7) (3R)-3-Hydroxyhexanoyl-[acyl-carrier protein] <=> trans-Hex-2-enoyl-[acp]. (3R)-3-Hydroxyhexanoyl-[acyl-carrier protein] <=> trans-Hex-2-enoyl-[acp] + H2O (R04954, EC 4.2.1.59). Catalysed by 3-hydroxyacyl-[acyl-carrier protein] dehydratase / trans-2-decenoyl-[acyl-carrier protein] isomerase: C9I82_308; 3-hydroxyacyl-[acyl-carrier-protein] dehydratase: C9I82_066.
8) trans-Hex-2-enoyl-[acp] <=> Hexanoyl-[acp]. Hexanoyl-[acp] + NAD+ <=> trans-Hex-2-enoyl-[acp] + NADH + H+ (R04955, EC 1.3.1.9). Catalysed by enoyl-[acyl-carrier protein] reductase I: C9I82_362. Alternatively: Hexanoyl-[acp] + NADP+ <=> trans-Hex-2-enoyl-[acp] + NADPH + H+ (R04956, EC 1.3.1.10). Catalysed by enoyl-[acyl-carrier protein] reductase I: C9I82_362.
9) Hexanoyl-[acp] + Malonyl-[acyl-carrier protein] <=> 3-Oxooctanoyl-[acp]. Hexanoyl-[acp] + Malonyl-[acyl-carrier protein] <=> 3-Oxooctanoyl-[acp] + CO2 + Acyl-carrier protein (R04957, EC 2.3.1.179, 2.3.1.41). Catalysed by 3-oxoacyl-[acyl-carrier-protein] synthase I: C9I82_302; 3-oxoacyl-[acyl-carrier-protein] synthase II: C9I82_144.
10) 3-Oxooctanoyl-[acp] <=> (3R)-3-Hydroxyoctanoyl-[acyl-carrier protein]. (3R)-3-Hydroxyoctanoyl-[acyl-carrier protein] + NADP+ <=> 3-Oxooctanoyl-[acp] + NADPH + H+ (R04536, EC 1.1.1.100). Catalysed by 3-oxoacyl-[acyl-carrier protein] reductase: C9I82_142.
11) (3R)-3-Hydroxyoctanoyl-[acyl-carrier protein] <=> trans-Oct-2-enoyl-[acp]. (3R)-3-Hydroxyoctanoyl-[acyl-carrier protein] <=> trans-Oct-2-enoyl-[acp] + H2O (R04537, EC 4.2.1.59). Catalysed by 3-hydroxyacyl-[acyl-carrier protein] dehydratase / trans-2-decenoyl-[acyl-carrier protein] isomerase: C9I82_308; 3-hydroxyacyl-[acyl-carrier-protein] dehydratase: C9I82_066.
12) trans-Oct-2-enoyl-[acp] <=> Octanoyl-[acp]. Octanoyl-[acp] + NAD+ <=> trans-Oct-2-enoyl-[acp] + NADH + H+ (R04958, EC 1.3.1.9). Catalysed by enoyl-[acyl-carrier protein] reductase I: C9I82_362. Alternatively: Octanoyl-[acp] + NADP+ <=> trans-Oct-2-enoyl-[acp] + NADPH + H+ (R04959, EC 1.3.1.10). Catalysed by enoyl-[acyl-carrier protein] reductase I: C9I82_362.
13) Octanoyl-[acp] + Malonyl-[acyl-carrier protein] <=> 3-Oxodecanoyl-[acp]. Octanoyl-[acp] + Malonyl-[acyl-carrier protein] <=> 3-Oxodecanoyl-[acp] + CO2 + Acyl-carrier protein (R04960, EC 2.3.1.179, 2.3.1.41). Catalysed by 3-oxoacyl-[acyl-carrier-protein] synthase I: C9I82_302; 3-oxoacyl-[acyl-carrier-protein] synthase II: C9I82_144.
14) 3-Oxodecanoyl-[acp] <=> (3R)-3-Hydroxydecanoyl-[acyl-carrier protein]. (3R)-3-Hydroxydecanoyl-[acyl-carrier protein] + NADP+ <=> 3-Oxodecanoyl-[acp] + NADPH (R04534, EC 1.1.1.100). Catalysed by 3-oxoacyl-[acyl-carrier protein] reductase: C9I82_142.
15) (3R)-3-Hydroxydecanoyl-[acyl-carrier protein] <=> trans-Dec-2-enoyl-[acp]. (3R)-3-Hydroxydecanoyl-[acyl-carrier protein] <=> trans-Dec-2-enoyl-[acp] + H2O (R04535, EC 4.2.1.59). Catalysed by 3-hydroxyacyl-[acyl-carrier protein] dehydratase / trans-2-decenoyl-[acyl-carrier protein] isomerase: C9I82_308; 3-hydroxyacyl-[acyl-carrier-protein] dehydratase: C9I82_066.
16) trans-Dec-2-enoyl-[acp] <=> Decanoyl-[acp]. Decanoyl-[acp] + NAD+ <=> trans-Dec-2-enoyl-[acp] + NADH + H+ (R04961, EC 1.3.1.9). Catalysed by enoyl-[acyl-carrier protein] reductase I: C9I82_362. Alternatively: Decanoyl-[acp] + NADP+ <=> trans-Dec-2-enoyl-[acp] + NADPH + H+ (R04962, EC 1.3.1.10). Catalysed by enoyl-[acyl-carrier protein] reductase I: C9I82_362.
17) Decanoyl-[acp] + Malonyl-[acyl-carrier protein] <=> 3-Oxododecanoyl-[acp]. Decanoyl-[acp] + Malonyl-[acyl-carrier protein] <=> 3-Oxododecanoyl-[acp] + CO2 + Acyl-carrier protein (R04963, EC 2.3.1.179, 2.3.1.41). Catalysed by 3-oxoacyl-[acyl-carrier-protein] synthase I: C9I82_302; 3-oxoacyl-[acyl-carrier-protein] synthase II: C9I82_144.
18) 3-Oxododecanoyl-[acp] <=> (3R)-3-Hydroxydodecanoyl-[acyl-carrier protein]. (3R)-3-Hydroxydodecanoyl-[acyl-carrier protein] + NADP+ <=> 3-Oxododecanoyl-[acp] + NADPH + H+ (R04964, EC 1.1.1.100). Catalysed by 3-oxoacyl-[acyl-carrier protein] reductase: C9I82_142.
19) (3R)-3-Hydroxydodecanoyl-[acyl-carrier protein] <=> trans-Dodec-2-enoyl-[acp]. (3R)-3-Hydroxydodecanoyl-[acyl-carrier protein] <=> trans-Dodec-2-enoyl-[acp] + H2O (R04965, EC 4.2.1.59). Catalysed by 3-hydroxyacyl-[acyl-carrier protein] dehydratase / trans-2-decenoyl-[acyl-carrier protein] isomerase: C9I82_308; 3-hydroxyacyl-[acyl-carrier-protein] dehydratase: C9I82_066.
20) trans-Dodec-2-enoyl-[acp] <=> Dodecanoyl-[acyl-carrier protein]. Dodecanoyl-[acyl-carrier protein] + NAD+ <=> trans-Dodec-2-enoyl-[acp] + NADH + H+ (R04724, EC 1.3.1.9). Catalysed by enoyl-[acyl-carrier protein] reductase I: C9I82_362. Alternatively: Dodecanoyl-[acyl-carrier protein] + NADP+ <=> trans-Dodec-2-enoyl-[acp] + NADPH + H+ (R04725, EC 1.3.1.10). Catalysed by enoyl-[acyl-carrier protein] reductase I: C9I82_362.
21) Dodecanoyl-[acyl-carrier protein] + Malonyl-[acyl-carrier protein] <=> 3-Oxotetradecanoyl-[acp]. Dodecanoyl-[acyl-carrier protein] + Malonyl-[acyl-carrier protein] <=> 3-Oxotetradecanoyl-[acp] + CO2 + Acyl-carrier protein (R04726, EC 2.3.1.179, 2.3.1.41). Catalysed by 3-oxoacyl-[acyl-carrier-protein] synthase I: C9I82_302; 3-oxoacyl-[acyl-carrier-protein] synthase II: C9I82_144.
22) 3-Oxotetradecanoyl-[acp] <=> (3R)-3-Hydroxytetradecanoyl-[acyl-carrier protein]. (3R)-3-Hydroxytetradecanoyl-[acyl-carrier protein] + NADP+ <=> 3-Oxotetradecanoyl-[acp] + NADPH + H+ (R04566, EC 1.1.1.100). Catalysed by 3-oxoacyl-[acyl-carrier protein] reductase: C9I82_142.
23) (3R)-3-Hydroxytetradecanoyl-[acyl-carrier protein] <=> trans-Tetradec-2-enoyl-[acp]. (3R)-3-Hydroxytetradecanoyl-[acyl-carrier protein] <=> trans-Tetradec-2-enoyl-[acp] + H2O (R04568, EC 4.2.1.59). Catalysed by 3-hydroxyacyl-[acyl-carrier protein] dehydratase / trans-2-decenoyl-[acyl-carrier protein] isomerase: C9I82_308; 3-hydroxyacyl-[acyl-carrier-protein] dehydratase: C9I82_066.
24) trans-Tetradec-2-enoyl-[acp] <=> Tetradecanoyl-[acp]. Tetradecanoyl-[acp] + NAD+ <=> trans-Tetradec-2-enoyl-[acp] + NADH + H+ (R04966, EC 1.3.1.9). Catalysed by enoyl-[acyl-carrier protein] reductase I: C9I82_362. Alternatively: Tetradecanoyl-[acp] + NADP+ <=> trans-Tetradec-2-enoyl-[acp] + NADPH + H+ (R04967, EC 1.3.1.10). Catalysed by enoyl-[acyl-carrier protein] reductase I: C9I82_362.
25) Tetradecanoyl-[acp] + Malonyl-[acyl-carrier protein] <=> 3-Oxohexadecanoyl-[acp]. Tetradecanoyl-[acp] + Malonyl-[acyl-carrier protein] <=> 3-Oxohexadecanoyl-[acp] + CO2 + Acyl-carrier protein (R04968, EC 2.3.1.179, 2.3.1.41). Catalysed by 3-oxoacyl-[acyl-carrier-protein] synthase I: C9I82_302; 3-oxoacyl-[acyl-carrier-protein] synthase II: C9I82_144.
26) 3-Oxohexadecanoyl-[acp] <=> (3R)-3-Hydroxypalmitoyl-[acyl-carrier protein]. (3R)-3-Hydroxypalmitoyl-[acyl-carrier protein] + NADP+ <=> 3-Oxohexadecanoyl-[acp] + NADPH + H+ (R04543, EC 1.1.1.100). Catalysed by 3-oxoacyl-[acyl-carrier protein] reductase: C9I82_142.
27) (3R)-3-Hydroxypalmitoyl-[acyl-carrier protein] <=> trans-Hexadec-2-enoyl-[acp]. (3R)-3-Hydroxypalmitoyl-[acyl-carrier protein] <=> trans-Hexadec-2-enoyl-[acp] + H2O (R04544, EC 4.2.1.59). Catalysed by 3-hydroxyacyl-[acyl-carrier protein] dehydratase / trans-2-decenoyl-[acyl-carrier protein] isomerase: C9I82_308; 3-hydroxyacyl-[acyl-carrier-protein] dehydratase: C9I82_066.
28) trans-Hexadec-2-enoyl-[acp] <=> Hexadecanoyl-[acp]. Hexadecanoyl-[acp] + NAD+ <=> trans-Hexadec-2-enoyl-[acp] + NADH + H+ (R04969, EC 1.3.1.9). Catalysed by enoyl-[acyl-carrier protein] reductase I: C9I82_362. Alternatively: Hexadecanoyl-[acp] + NADP+ <=> trans-Hexadec-2-enoyl-[acp] + NADPH + H+ (R04970, EC 1.3.1.10). Catalysed by enoyl-[acyl-carrier protein] reductase I: C9I82_362.

Deoxyribonucleotide biosynthesis, ADP/GDP/CDP/UDP => dATP/dGTP/dCTP/dUTP (module M00053, complete in this genome):
1) ADP <=> dADP. dADP + Thioredoxin disulfide + H2O <=> Thioredoxin + ADP (R02017, EC 1.17.4.1). Catalysed by ribonucleoside-diphosphate reductase alpha chain: C9I82_024; ribonucleoside-diphosphate reductase beta chain: C9I82_025.
2) dADP <=> dATP. ATP + dADP <=> ADP + dATP (R01137, EC 2.7.4.6). Catalysed by nucleoside-diphosphate kinase: C9I82_318.
3) New starting compound: GDP <=> dGDP. dGDP + Thioredoxin disulfide + H2O <=> GDP + Thioredoxin (R02019, EC 1.17.4.1). Catalysed by ribonucleoside-diphosphate reductase alpha chain: C9I82_024; ribonucleoside-diphosphate reductase beta chain: C9I82_025.
4) dGDP <=> dGTP. ATP + dGDP <=> ADP + dGTP (R01857, EC 2.7.4.6). Catalysed by nucleoside-diphosphate kinase: C9I82_318.
5) New starting compound: CDP <=> dCDP. dCDP + Thioredoxin disulfide + H2O <=> Thioredoxin + CDP (R02024, EC 1.17.4.1). Catalysed by ribonucleoside-diphosphate reductase alpha chain: C9I82_024; ribonucleoside-diphosphate reductase beta chain: C9I82_025.
6) dCDP <=> dCTP. ATP + dCDP <=> ADP + dCTP (R02326, EC 2.7.4.6). Catalysed by nucleoside-diphosphate kinase: C9I82_318.
7) New starting compound: UDP <=> dUDP. dUDP + Thioredoxin disulfide + H2O <=> Thioredoxin + UDP (R02018, EC 1.17.4.1). Catalysed by ribonucleoside-diphosphate reductase alpha chain: C9I82_024; ribonucleoside-diphosphate reductase beta chain: C9I82_025.
8) dUDP <=> dUTP. ATP + dUDP <=> ADP + dUTP (R02331, EC 2.7.4.6). Catalysed by nucleoside-diphosphate kinase: C9I82_318.

Glycolysis, core module involving three-carbon compounds (module M00002, complete in this genome):
1) Glycerone phosphate <=> D-Glyceraldehyde 3-phosphate. D-Glyceraldehyde 3-phosphate <=> Glycerone phosphate (R01015, EC 5.3.1.1). Catalysed by triosephosphate isomerase (TIM): C9I82_185.
2) D-Glyceraldehyde 3-phosphate <=> 3-Phospho-D-glyceroyl phosphate. D-Glyceraldehyde 3-phosphate + Orthophosphate + NAD+ <=> 3-Phospho-D-glyceroyl phosphate + NADH + H+ (R01061, EC 1.2.1.12). Catalysed by glyceraldehyde 3-phosphate dehydrogenase (phosphorylating): C9I82_360.
3) 3-Phospho-D-glyceroyl phosphate <=> 3-Phospho-D-glycerate. ATP + 3-Phospho-D-glycerate <=> ADP + 3-Phospho-D-glyceroyl phosphate (R01512, EC 2.7.2.3). Catalysed by phosphoglycerate kinase: C9I82_079.
4) 3-Phospho-D-glycerate <=> 2-Phospho-D-glycerate. 2-Phospho-D-glycerate <=> 3-Phospho-D-glycerate (R01518, EC 5.4.2.11). Catalysed by 2,3-bisphosphoglycerate-dependent phosphoglycerate mutase: C9I82_002.
5) 2-Phospho-D-glycerate <=> Phosphoenolpyruvate. 2-Phospho-D-glycerate <=> Phosphoenolpyruvate + H2O (R00658, EC 4.2.1.11). Catalysed by enolase 1/2/3: C9I82_081.
6) Phosphoenolpyruvate <=> Pyruvate. ATP + Pyruvate <=> ADP + Phosphoenolpyruvate (R00200, EC 2.7.1.40). Catalysed by pyruvate kinase: C9I82_150.

Pyrimidine deoxyribonucleotide biosynthesis, UDP => dTTP (module M00938, complete in this genome):
1) UDP <=> dUDP. Reaction R02018 (C9I82_024, C9I82_025), as in step 7 of module M00053.
2) dUDP <=> dUTP. Reaction R02331 (C9I82_318), as in step 8 of module M00053.
3) dUTP <=> dUMP. dUTP + H2O <=> dUMP + Diphosphate (R02100, EC 3.6.1.23). Catalysed by dUTP diphosphatase: C9I82_353.
4) dUMP <=> dTMP. dUMP + 5,10-Methylenetetrahydrofolate <=> Dihydrofolate + dTMP (R02101, EC 2.1.1.45). Catalysed by thymidylate synthase: C9I82_294.
5) dTMP <=> dTDP. ATP + dTMP <=> ADP + dTDP (R02094, EC 2.7.4.9). Catalysed by dTMP kinase: C9I82_145.
6) dTDP <=> dTTP. ATP + dTDP <=> ADP + dTTP (R02093, EC 2.7.4.6). Catalysed by nucleoside-diphosphate kinase: C9I82_318.

Guanine ribonucleotide biosynthesis, IMP => GDP,GTP (module M00050, complete in this genome):
1) IMP <=> Xanthosine 5'-phosphate. IMP + NAD+ + H2O <=> Xanthosine 5'-phosphate + NADH + H+ (R01130, EC 1.1.1.205). Catalysed by IMP dehydrogenase: C9I82_324.
2) Xanthosine 5'-phosphate <=> GMP. ATP + Xanthosine 5'-phosphate + Ammonia <=> AMP + Diphosphate + GMP (R01230, EC 6.3.5.2). Catalysed by GMP synthase (glutamine-hydrolysing): C9I82_325. Alternatively: ATP + Xanthosine 5'-phosphate + L-Glutamine + H2O <=> AMP + Diphosphate + GMP + L-Glutamate (R01231, EC 6.3.5.2). Catalysed by GMP synthase (glutamine-hydrolysing): C9I82_325.
3) GMP <=> GDP. ATP + GMP <=> ADP + GDP (R00332, EC 2.7.4.8). Catalysed by guanylate kinase: C9I82_129.
4) GDP <=> GTP. ATP + GDP <=> ADP + GTP (R00330, EC 2.7.4.6). Catalysed by nucleoside-diphosphate kinase: C9I82_318.

Pyrimidine ribonucleotide biosynthesis, UMP => UDP/UTP,CDP/CTP (module M00052, complete in this genome):
1) UMP <=> UDP. ATP + UMP <=> ADP + UDP (R00158, EC 2.7.4.22). Catalysed by uridylate kinase: C9I82_121.
2) UDP <=> UTP. ATP + UDP <=> ADP + UTP (R00156, EC 2.7.4.6). Catalysed by nucleoside-diphosphate kinase: C9I82_318.
3) UTP <=> CTP. ATP + UTP + Ammonia <=> ADP + Orthophosphate + CTP (R00571, EC 6.3.4.2). Catalysed by CTP synthase: C9I82_082. Alternatively: ATP + UTP + L-Glutamine + H2O <=> ADP + Orthophosphate + CTP + L-Glutamate (R00573, EC 6.3.4.2). Catalysed by CTP synthase: C9I82_082.
4) CTP <=> CDP. ATP + CDP <=> ADP + CTP (R00570, EC 2.7.4.6). Catalysed by nucleoside-diphosphate kinase: C9I82_318.

Pentose phosphate pathway, oxidative phase, glucose-6P => ribulose-5P (module M00006, complete in this genome):
1) beta-D-Glucose 6-phosphate <=> D-Glucono-1,5-lactone 6-phosphate. beta-D-Glucose 6-phosphate + NADP+ <=> D-Glucono-1,5-lactone 6-phosphate + NADPH + H+ (R02736, EC 1.1.1.363, 1.1.1.49). Catalysed by glucose-6-phosphate 1-dehydrogenase: C9I82_017. Alternatively: beta-D-Glucose 6-phosphate + NAD+ <=> D-Glucono-1,5-lactone 6-phosphate + NADH + H+ (R10907, EC 1.1.1.363). Catalysed by glucose-6-phosphate 1-dehydrogenase: C9I82_017.
2) D-Glucono-1,5-lactone 6-phosphate <=> 6-Phospho-D-gluconate. D-Glucono-1,5-lactone 6-phosphate + H2O <=> 6-Phospho-D-gluconate (R02035, EC 3.1.1.31). Catalysed by 6-phosphogluconolactonase: C9I82_305.
3) 6-Phospho-D-gluconate <=> D-Ribulose 5-phosphate. 6-Phospho-D-gluconate + NADP+ <=> D-Ribulose 5-phosphate + CO2 + NADPH + H+ (R01528, EC 1.1.1.44). Catalysed by 6-phosphogluconate dehydrogenase: C9I82_241. Alternatively: 6-Phospho-D-gluconate + NAD+ <=> D-Ribulose 5-phosphate + CO2 + NADH + H+ (R10221, EC 1.1.1.343). Catalysed by 6-phosphogluconate dehydrogenase: C9I82_241.

Adenine ribonucleotide biosynthesis, IMP => ADP,ATP (module M00049, complete in this genome):
1) IMP <=> N6-(1,2-Dicarboxyethyl)-AMP. GTP + IMP + L-Aspartate <=> GDP + Orthophosphate + N6-(1,2-Dicarboxyethyl)-AMP (R01135, EC 6.3.4.4). Catalysed by adenylosuccinate synthase: C9I82_174.
2) N6-(1,2-Dicarboxyethyl)-AMP <=> AMP. N6-(1,2-Dicarboxyethyl)-AMP <=> Fumarate + AMP (R01083, EC 4.3.2.2). Catalysed by adenylosuccinate lyase: C9I82_249.
3) AMP <=> ADP. ATP + AMP <=> 2 ADP (R00127, EC 2.7.4.3). Catalysed by adenylate kinase: C9I82_016.
4) ADP <=> ATP. ATP + NDP <=> ADP + Nucleoside triphosphate (R00331, EC 2.7.4.6). Catalysed by nucleoside-diphosphate kinase: C9I82_318.

Assimilatory sulfate reduction, sulfate => H2S (module M00176, complete in this genome):
1) Sulfate <=> Adenylyl sulfate. ATP + Sulfate <=> Diphosphate + Adenylyl sulfate (R00529, EC 2.7.7.4). Catalysed by sulfate adenylyltransferase subunit 1: C9I82_058; sulfate adenylyltransferase subunit 2: C9I82_059.
2) Adenylyl sulfate <=> 3'-Phosphoadenylyl sulfate. ATP + Adenylyl sulfate <=> ADP + 3'-Phosphoadenylyl sulfate (R00509, EC 2.7.1.25). Catalysed by adenylylsulfate kinase: C9I82_057.
3) 3'-Phosphoadenylyl sulfate <=> Sulfite. Thioredoxin + 3'-Phosphoadenylyl sulfate <=> Thioredoxin disulfide + Sulfite + Adenosine 3',5'-bisphosphate (R02021, EC 1.8.4.8). Catalysed by phosphoadenosine phosphosulfate reductase: C9I82_061.
4) Sulfite <=> Hydrogen sulfide. Hydrogen sulfide + 3 NADP+ + 3 H2O <=> Sulfite + 3 NADPH + 3 H+ (R00858, EC 1.8.1.2). Catalysed by sulfite reductase (NADPH) flavoprotein alpha-component: C9I82_063; sulfite reductase (NADPH) hemoprotein beta-component: C9I82_062.

Fatty acid biosynthesis, initiation (module M00082, complete in this genome):
1) Acetyl-CoA <=> Malonyl-CoA. ATP + Acetyl-CoA + HCO3- <=> ADP + Orthophosphate + Malonyl-CoA (R00742, EC 6.4.1.2). Catalysed by acetyl-CoA carboxylase, biotin carboxylase subunit: C9I82_136; acetyl-CoA carboxylase carboxyl transferase subunit alpha: C9I82_064; acetyl-CoA carboxylase carboxyl transferase subunit beta: C9I82_296; acetyl-CoA carboxylase biotin carboxyl carrier protein: C9I82_135.
2) Malonyl-CoA <=> Malonyl-[acyl-carrier protein]. Malonyl-CoA + Acyl-carrier protein <=> CoA + Malonyl-[acyl-carrier protein] (R01626, EC 2.3.1.39). Catalysed by [acyl-carrier-protein] S-malonyltransferase: C9I82_141.
3) From the substrate of step 1: Acetyl-CoA <=> Acetyl-[acyl-carrier protein]. Reaction R01624. No gene is listed for this step.
4) Acetyl-[acyl-carrier protein] + Malonyl-[acyl-carrier protein] <=> Acetoacetyl-[acp]. Reaction R04355 (C9I82_302, C9I82_144), as in step 1 of module M00083.
- Alternative to steps 3-4: Acetyl-CoA + Malonyl-[acyl-carrier protein] <=> Acetoacetyl-[acp]. Acetyl-CoA + Malonyl-[acyl-carrier protein] <=> Acetoacetyl-[acp] + CoA + CO2 (R10707, EC 2.3.1.180). Catalysed by 3-oxoacyl-[acyl-carrier-protein] synthase III: C9I82_140.

Lipoic acid biosynthesis, plants and bacteria, octanoyl-ACP => dihydrolipoyl-E2/H (module M00881, complete in this genome):
1) Octanoyl-[acp] <=> [Lipoyl-carrier protein E2]-N6-octanoyl-L-lysine. Octanoyl-[acp] + Lipoyl-carrier protein E2 <=> [Lipoyl-carrier protein E2]-N6-octanoyl-L-lysine + Acyl-carrier protein (R12427, EC 2.3.1.181). Catalysed by lipoyl(octanoyl) transferase: C9I82_036.
2) [Lipoyl-carrier protein E2]-N6-octanoyl-L-lysine <=> Enzyme N6-(dihydrolipoyl)lysine. [Lipoyl-carrier protein E2]-N6-octanoyl-L-lysine + [Fe-S] cluster scaffold protein carrying a [4Fe-4S]2+ cluster + 2 S-Adenosyl-L-methionine + 2 Reduced [2Fe-2S] ferredoxin + 8 H+ <=> Enzyme N6-(dihydrolipoyl)lysine + [Fe-S] cluster scaffold protein + 2 Hydrogen sulfide + 4 Fe2+ + 2 L-Methionine + 2 5'-Deoxyadenosine + 2 Oxidized [2Fe-2S] ferredoxin (R12423, EC 2.8.1.8). Catalysed by lipoyl synthase: C9I82_035.
3) From the substrate of step 1: Octanoyl-[acp] <=> [Glycine cleavage system H]-N6-octanoyl-L-lysine. Octanoyl-[acp] + Glycine cleavage system H <=> [Glycine cleavage system H]-N6-octanoyl-L-lysine + Acyl-carrier protein (R12428, EC 2.3.1.181). Catalysed by lipoyl(octanoyl) transferase: C9I82_036.
4) [Glycine cleavage system H]-N6-octanoyl-L-lysine <=> Dihydrolipoylprotein. [Glycine cleavage system H]-N6-octanoyl-L-lysine + [Fe-S] cluster scaffold protein carrying a [4Fe-4S]2+ cluster + 2 S-Adenosyl-L-methionine + 2 Reduced [2Fe-2S] ferredoxin + 8 H+ <=> Dihydrolipoylprotein + [Fe-S] cluster scaffold protein + 2 Hydrogen sulfide + 4 Fe2+ + 2 L-Methionine + 2 5'-Deoxyadenosine + 2 Oxidized [2Fe-2S] ferredoxin (R12424, EC 2.8.1.8). Catalysed by lipoyl synthase: C9I82_035.

Phosphatidylethanolamine (PE) biosynthesis, PA => PS => PE (module M00093, complete in this genome):
1) Phosphatidate <=> CDP-diacylglycerol. CTP + Phosphatidate <=> Diphosphate + CDP-diacylglycerol (R01799, EC 2.7.7.41). Catalysed by phosphatidate cytidylyltransferase: C9I82_070.
2) CDP-diacylglycerol <=> Phosphatidylserine. CDP-diacylglycerol + L-Serine <=> CMP + Phosphatidylserine (R01800, EC 2.7.8.8). Catalysed by CDP-diacylglycerol---serine O-phosphatidyltransferase: C9I82_364.
3) Phosphatidylserine <=> Phosphatidylethanolamine. Phosphatidylserine <=> Phosphatidylethanolamine + CO2 (R02055, EC 4.1.1.65). Catalysed by phosphatidylserine decarboxylase: C9I82_265.

Cysteine biosynthesis, serine => cysteine (module M00021, complete in this genome):
1) L-Serine <=> O-Acetyl-L-serine. L-Serine + Acetyl-CoA <=> O-Acetyl-L-serine + CoA (R00586, EC 2.3.1.30). Catalysed by serine O-acetyltransferase: C9I82_359.
2) O-Acetyl-L-serine + Hydrogen sulfide <=> L-Cysteine. O-Acetyl-L-serine + Hydrogen sulfide <=> L-Cysteine + Acetate (R00897, EC 2.5.1.47). Catalysed by cysteine synthase: C9I82_178.

Pentose phosphate pathway (Pentose phosphate cycle) (module M00004, partly present):
1) beta-D-Glucose 6-phosphate <=> D-Glucono-1,5-lactone 6-phosphate. Reaction R02736 (C9I82_017), as in step 1 of module M00006. Alternatively: Reaction R10907 (C9I82_017), as in step 1 of module M00006.
2) D-Glucono-1,5-lactone 6-phosphate <=> 6-Phospho-D-gluconate. Reaction R02035 (C9I82_305), as in step 2 of module M00006.
3) 6-Phospho-D-gluconate <=> D-Ribulose 5-phosphate. Reaction R01528 (C9I82_241), as in step 3 of module M00006. Alternatively: Reaction R10221 (C9I82_241), as in step 3 of module M00006.
4) D-Ribulose 5-phosphate <=> D-Xylulose 5-phosphate (R01529, EC 5.1.3.1). Catalysed by ribulose-phosphate 3-epimerase: C9I82_028.
5) From the product of step 3: D-Ribulose 5-phosphate <=> D-Ribose 5-phosphate. D-Ribose 5-phosphate <=> D-Ribulose 5-phosphate (R01056, EC 5.3.1.6). Catalysed by ribose 5-phosphate isomerase A: C9I82_003.
6) D-Ribose 5-phosphate + D-Xylulose 5-phosphate <=> Sedoheptulose 7-phosphate + D-Glyceraldehyde 3-phosphate. Sedoheptulose 7-phosphate + D-Glyceraldehyde 3-phosphate <=> D-Ribose 5-phosphate + D-Xylulose 5-phosphate (R01641, EC 2.2.1.1). Catalysed by transketolase: C9I82_076.
7) Sedoheptulose 7-phosphate + D-Glyceraldehyde 3-phosphate <=> D-Erythrose 4-phosphate + D-Fructose 6-phosphate. Reaction R08575. No gene is listed for this step.
8) D-Erythrose 4-phosphate + D-Xylulose 5-phosphate <=> D-Fructose 6-phosphate + D-Glyceraldehyde 3-phosphate. D-Fructose 6-phosphate + D-Glyceraldehyde 3-phosphate <=> D-Erythrose 4-phosphate + D-Xylulose 5-phosphate (R01067, EC 2.2.1.1). Catalysed by transketolase: C9I82_076.
9) D-Fructose 6-phosphate <=> alpha-D-Glucose 6-phosphate. Reaction R13199. No gene is listed for this step.
10) alpha-D-Glucose 6-phosphate <=> beta-D-Glucose 6-phosphate. Reaction R02739. No gene is listed for this step.

Reductive pentose phosphate cycle (Calvin cycle) (module M00165, partly present):
1) CO2 + D-Ribulose 1,5-bisphosphate <=> 3-Phospho-D-glycerate. Reaction R00024. No gene is listed for this step.
2) 3-Phospho-D-glycerate <=> 3-Phospho-D-glyceroyl phosphate. Reaction R01512 (C9I82_079), as in step 3 of module M00002.
3) 3-Phospho-D-glyceroyl phosphate <=> D-Glyceraldehyde 3-phosphate. Reaction R01061 (C9I82_360), as in step 2 of module M00002.
4) D-Glyceraldehyde 3-phosphate <=> Glycerone phosphate. Reaction R01015 (C9I82_185), as in step 1 of module M00002.
5) D-Glyceraldehyde 3-phosphate + Glycerone phosphate <=> D-Fructose 1,6-bisphosphate. D-Fructose 1,6-bisphosphate <=> Glycerone phosphate + D-Glyceraldehyde 3-phosphate (R01068, EC 4.1.2.13). Catalysed by fructose-bisphosphate aldolase, class II: C9I82_080.
6) D-Fructose 1,6-bisphosphate <=> D-Fructose 6-phosphate. Reaction R00762. No gene is listed for this step.
7) D-Fructose 6-phosphate + D-Glyceraldehyde 3-phosphate <=> D-Erythrose 4-phosphate + D-Xylulose 5-phosphate. Reaction R01067 (C9I82_076), as in step 8 of module M00004.
8) D-Erythrose 4-phosphate + Glycerone phosphate <=> Sedoheptulose 1,7-bisphosphate. Sedoheptulose 1,7-bisphosphate <=> Glycerone phosphate + D-Erythrose 4-phosphate (R01829, EC 4.1.2.13). Catalysed by fructose-bisphosphate aldolase, class II: C9I82_080.
9) From the product of step 7: D-Erythrose 4-phosphate + D-Fructose 6-phosphate <=> Sedoheptulose 7-phosphate + D-Glyceraldehyde 3-phosphate. Reaction R08575. No gene is listed for this step.
10) From the product of step 8: Sedoheptulose 1,7-bisphosphate <=> Sedoheptulose 7-phosphate. Reaction R01845. No gene is listed for this step.
11) Sedoheptulose 7-phosphate + D-Glyceraldehyde 3-phosphate <=> D-Ribose 5-phosphate + D-Xylulose 5-phosphate. Reaction R01641 (C9I82_076), as in step 6 of module M00004.
12) D-Ribose 5-phosphate <=> D-Ribulose 5-phosphate. Reaction R01056 (C9I82_003), as in step 5 of module M00004.
13) From the product of step 11: D-Xylulose 5-phosphate <=> D-Ribulose 5-phosphate. Reaction R01529 (C9I82_028), as in step 4 of module M00004.
14) D-Ribulose 5-phosphate <=> D-Ribulose 1,5-bisphosphate. Reaction R01523. No gene is listed for this step.

Riboflavin biosynthesis, plants and bacteria, GTP => riboflavin/FMN/FAD (module M00125, partly present):
1) GTP <=> 2,5-Diamino-6-(5-phospho-D-ribosylamino)pyrimidin-4(3H)-one. GTP + 4 H2O <=> Formate + 2,5-Diamino-6-(5-phospho-D-ribosylamino)pyrimidin-4(3H)-one + 2 Orthophosphate (R00425, EC 3.5.4.25). Catalysed by GTP cyclohydrolase II: C9I82_370.
2) 2,5-Diamino-6-(5-phospho-D-ribosylamino)pyrimidin-4(3H)-one <=> 5-Amino-6-(5'-phosphoribosylamino)uracil. 2,5-Diamino-6-(5-phospho-D-ribosylamino)pyrimidin-4(3H)-one + H2O <=> 5-Amino-6-(5'-phosphoribosylamino)uracil + Ammonia (R03459, EC 3.5.4.26). Catalysed by diaminohydroxyphosphoribosylaminopyrimidine deaminase / 5-amino-6-(5-phosphoribosylamino)uracil reductase: C9I82_001.
3) 5-Amino-6-(5'-phosphoribosylamino)uracil <=> 5-Amino-6-(5'-phospho-D-ribitylamino)uracil. 5-Amino-6-(5'-phospho-D-ribitylamino)uracil + NADP+ <=> 5-Amino-6-(5'-phosphoribosylamino)uracil + NADPH + H+ (R03458, EC 1.1.1.193). Catalysed by diaminohydroxyphosphoribosylaminopyrimidine deaminase / 5-amino-6-(5-phosphoribosylamino)uracil reductase: C9I82_001.
4) 5-Amino-6-(5'-phospho-D-ribitylamino)uracil <=> 5-Amino-6-(1-D-ribitylamino)uracil. Reaction R07280. No gene is listed for this step.
5) New starting compound: D-Ribulose 5-phosphate <=> L-3,4-Dihydroxybutan-2-one 4-phosphate. D-Ribulose 5-phosphate <=> L-3,4-Dihydroxybutan-2-one 4-phosphate + Formate (R07281, EC 4.1.99.12). Catalysed by 3,4-dihydroxy 2-butanone 4-phosphate synthase: C9I82_238.
6) 5-Amino-6-(1-D-ribitylamino)uracil + L-3,4-Dihydroxybutan-2-one 4-phosphate <=> 6,7-Dimethyl-8-(D-ribityl)lumazine. 5-Amino-6-(1-D-ribitylamino)uracil + L-3,4-Dihydroxybutan-2-one 4-phosphate <=> 6,7-Dimethyl-8-(D-ribityl)lumazine + 2 H2O + Orthophosphate (R04457, EC 2.5.1.78). Catalysed by 6,7-dimethyl-8-ribityllumazine synthase: C9I82_463.
7) 6,7-Dimethyl-8-(D-ribityl)lumazine <=> Riboflavin. 2 6,7-Dimethyl-8-(D-ribityl)lumazine <=> Riboflavin + 5-Amino-6-(1-D-ribitylamino)uracil (R00066, EC 2.5.1.9). Catalysed by riboflavin synthase: C9I82_049.
8) Riboflavin <=> FMN. ATP + Riboflavin <=> ADP + FMN (R00549, EC 2.7.1.26). Catalysed by riboflavin kinase / FMN adenylyltransferase: C9I82_087.
9) FMN <=> FAD. ATP + FMN <=> Diphosphate + FAD (R00161, EC 2.7.7.2). Catalysed by riboflavin kinase / FMN adenylyltransferase: C9I82_087.

Pimeloyl-ACP biosynthesis, BioC-BioH pathway, malonyl-ACP => pimeloyl-ACP (module M00572, partly present):
1) Malonyl-[acyl-carrier protein] <=> Malonyl-[acp] methyl ester. Reaction R09543. No gene is listed for this step.
2) Malonyl-[acp] methyl ester <=> 3-Ketoglutaryl-[acp] methyl ester. Malonyl-[acp] methyl ester + Malonyl-[acyl-carrier protein] <=> 3-Ketoglutaryl-[acp] methyl ester + CO2 + Acyl-carrier protein (R10115, EC 2.3.1.179, 2.3.1.41). Catalysed by 3-oxoacyl-[acyl-carrier-protein] synthase I: C9I82_302; 3-oxoacyl-[acyl-carrier-protein] synthase II: C9I82_144.
3) 3-Ketoglutaryl-[acp] methyl ester <=> 3-Hydroxyglutaryl-[acp] methyl ester. 3-Ketoglutaryl-[acp] methyl ester + NADPH + H+ <=> 3-Hydroxyglutaryl-[acp] methyl ester + NADP+ (R10116, EC 1.1.1.100). Catalysed by 3-oxoacyl-[acyl-carrier protein] reductase: C9I82_142.
4) 3-Hydroxyglutaryl-[acp] methyl ester <=> Enoylglutaryl-[acp] methyl ester. 3-Hydroxyglutaryl-[acp] methyl ester <=> Enoylglutaryl-[acp] methyl ester + H2O (R10117, EC 4.2.1.59). Catalysed by 3-hydroxyacyl-[acyl-carrier-protein] dehydratase: C9I82_066.
5) Enoylglutaryl-[acp] methyl ester <=> Glutaryl-[acp] methyl ester. Enoylglutaryl-[acp] methyl ester + NADPH + H+ <=> Glutaryl-[acp] methyl ester + NADP+ (R10118, EC 1.3.1.10). Catalysed by enoyl-[acyl-carrier protein] reductase I: C9I82_362.
6) Glutaryl-[acp] methyl ester <=> 3-Ketopimeloyl-[acp] methyl ester. Glutaryl-[acp] methyl ester + Malonyl-[acyl-carrier protein] <=> 3-Ketopimeloyl-[acp] methyl ester + CO2 + Acyl-carrier protein (R10119, EC 2.3.1.179, 2.3.1.41). Catalysed by 3-oxoacyl-[acyl-carrier-protein] synthase I: C9I82_302; 3-oxoacyl-[acyl-carrier-protein] synthase II: C9I82_144.
7) 3-Ketopimeloyl-[acp] methyl ester <=> 3-Hydroxypimeloyl-[acp] methyl ester. 3-Ketopimeloyl-[acp] methyl ester + NADPH + H+ <=> 3-Hydroxypimeloyl-[acp] methyl ester + NADP+ (R10120, EC 1.1.1.100). Catalysed by 3-oxoacyl-[acyl-carrier protein] reductase: C9I82_142.
